Cardiolipin Biosynthesis CL(10:0/20:0/21:0/i-21:0) (SMP0600849)

Organism: Rattus norvegicus
Category: Metabolite Pathway / Metabolic
Propagated by homology from SMP0178988

Summary:
Cardiolipin (CL) is an important component of the inner mitochondrial membrane where it constitutes about 20% of the total lipid composition. It is essential for the optimal function of numerous enzymes that are involved in mitochondrial energy metabolism (Wikipedia). Cardiolipin biosynthesis occurs mainly in the mitochondria, but there also exists an alternative synthesis route for CDP-diacylglycerol that takes place in the endoplasmic reticulum. This second route may supplement this pathway. All membrane-localized enzymes are coloured dark green in the image. First, dihydroxyacetone phosphate (or glycerone phosphate) from glycolysis is used by the cytosolic enzyme glycerol-3-phosphate dehydrogenase [NAD(+)] to synthesize sn-glycerol 3-phosphate. Second, the mitochondrial outer membrane enzyme glycerol-3-phosphate acyltransferase esterifies an acyl-group to the sn-1 position of sn-glycerol 3-phosphate to form 1-acyl-sn-glycerol 3-phosphate (lysophosphatidic acid or LPA). Third, the enzyme 1-acyl-sn-glycerol-3-phosphate acyltransferase converts LPA into phosphatidic acid (PA or 1,2-diacyl-sn-glycerol 3-phosphate) by esterifying an acyl-group to the sn-2 position of the glycerol backbone. PA is then transferred to the inner mitochondrial membrane to continue cardiolipin synthesis. Fourth, magnesium-dependent phosphatidate cytidylyltransferase catalyzes the conversion of PA into CDP-diacylglycerol. Fifth, CDP-diacylglycerol--glycerol-3-phosphate 3-phosphatidyltransferase synthesizes phosphatidylglycerophosphate (PGP). Sixth, phosphatidylglycerophosphatase and protein-tyrosine phosphatase dephosphorylates PGP to form phosphatidylglycerol (PG). Last, cardiolipin synthase catalyzes the synthesis of cardiolipin by transferring a phosphatidyl group from a second CDP-diacylglycerol to PG. It requires a divalent metal cation cofactor.

References:
PMID 15057822, PMID 22673903, PMID 15489334, PMID 15632090